Purine metabolism in Enterococcus faecalis DENG1
Subsystem of 1287066.3 (emmamglass/Bacterial_Pathogens_GENRE_Database), a genome-scale metabolic model of Enterococcus faecalis DENG1. It holds 98 reactions and 134 genes.
The model file names no subsystems; reactions are grouped by the subsystem or pathway that their identifiers have in BiGG, VMH, KEGG or MetaCyc, so a group may be only a fragment of its pathway.
Gene identifiers with a prefix, such as aba:Acid345_2395, appear to be sequence matches in KEGG and can belong to other species.

reaction | equation | compartment | EC | gene rule | PMID
Adenylate Cyclase, Nucleus | ATP → cAMP + PPi + H+ | cytosol | 4.6.1.1 | aba:Acid345_2395 or ter:Tery_3412 or arp:NIES39_E02730 or lfs:HFV01_24045 or dfl:DFE_0830 or dsf:UWK_00157 or rhl:LPU83_pLPU83d0820 or efl:EF62_1084 | -
Adenosine 3',5'-Phosphate 5'-Nucleotidohydrolase, Nucleus | H2O + cAMP → AMP + H+ | cytosol | 3.1.4.17, 3.1.4.53 | ncv:NCAV_1099 or fsy:FsymDg_3445 or ccoh:SAMEA4530647_0482 or nbv:T478_0418 | -
Guanylate Cyclase, Nucleus | GTP → cGMP + PPi + H+ | cytosol | 4.6.1.1, 4.6.1.2 | aba:Acid345_2395 or ter:Tery_3412 or arp:NIES39_E02730 or lfs:HFV01_24045 or dfl:DFE_0830 or dsf:UWK_00157 or rhl:LPU83_pLPU83d0820 or efl:EF62_1084 | -
3.6.4.9-RXN | H2O + ATP → ADP + Phosphate + H+ | cytosol | 3.6.1.15, 3.6.1.3, 3.6.1.5 | efl:EF62_0687 or fgg:FSB75_07295 or efn:DENG_00922 or vah:G7081_05210 or cmq:B840_02390 or saf:SULAZ_1426 or rim:ROI_41340 or fva:FV113G1_24320 or cbei:LF65_00678 or bcg:BCG9842_B1472 | -
Deoxyadenosine 5'-Triphosphate:Dna Deoxynucleotidyltransferase (Dna-Directed) | PPi → dATP | cytosol | 2.7.7.7 | efn:DENG_00926 or efn:DENG_01177 or dau:Daud_0562 or efa:EF0002 or gen:GM3709_1375 or efl:EF62_2567 or rgn:RGna_12450 or efa:EF2762 or rrs:RoseRS_1899 or sti:Sthe_0940 or mbd:MEBOL_000070 or efa:EF2736 or ttk:TST_0380 or efa:EF2781 or aaxa:NCTC10138_00417 or kbs:EPA93_43445 or ban:BA_0019 or efa:EF2446 | -
Dadp Phosphotransferase | ATP + dADP ⇌ ADP + dATP | cytosol | 2.7.4.6 | efi:OG1RF_10769 | -
dATP:pyruvate 2-O-phosphotransferase | Phosphoenolpyruvate + H+ + dADP ⇌ Pyruvate + dATP | cytosol | 2.7.1.40 | efl:EF62_1484 | -
GTP:pyruvate 2-O-phosphotransferase | GDP + Phosphoenolpyruvate + H+ ⇌ Pyruvate + GTP | cytosol | 2.7.1.40 | efl:EF62_1484 | -
dATP:pyruvate O2-phosphotransferase | Phosphoenolpyruvate + H+ + dGDP ⇌ Pyruvate + dGTP | cytosol | 2.7.1.40 | efl:EF62_1484 | -
dGTP triphosphohydrolase | H2O + dGTP ⇌ Deoxyguanosine + Triphosphate + H+ | cytosol | 3.1.5.1 | efn:DENG_02116 or stan:STA3757_46510 | -
2'-Deoxyguanosine 5'-triphosphate diphosphohydrolase | H2O + dGTP → PPi + 2 H+ + dGMP | cytosol | 3.6.1.-, 3.6.1.19 | ntr:B0W44_04475 or efl:EF62_0319 or gct:GC56T3_0826 or hadh:FRZ61_49710 | -
Dgmp Phosphotransferase | dGMP + ATP + H+ ⇌ dGDP + ADP | cytosol | 2.7.4.12, 2.7.4.8 | efa:EF3127 or efl:EF62_2763 | -
2'-Deoxyguanosine 5'-diphosphate:oxidized-thioredoxin | GDP + trdrd ⇌ H2O + dGDP + trdox | cytosol | 1.17.4.1 | jpo:G7058_09485 or efa:EF0470 or efn:DENG_00460 or apc:HIMB59_00005020 | -
Dgdp Phosphotransferase | ATP + dGDP ⇌ ADP + dGTP | cytosol | 2.7.4.6 | efi:OG1RF_10769 | -
2'-Deoxyadenosine 5'-diphosphate:oxidized-thioredoxin | ADP + trdrd ⇌ dADP + H2O + trdox | cytosol | 1.17.4.1 | jpo:G7058_09485 or efa:EF0470 or efn:DENG_00460 or apc:HIMB59_00005020 | -
Atp:Damp Phosphotransferase | ATP + H+ + dAMP ⇌ ADP + dADP | cytosol | 2.7.4.11, 2.7.4.3 | efa:EF0228 | -
2'-Deoxyguanosine 5'-monophosphate phosphohydrolase | H2O + dGMP → Phosphate + Deoxyguanosine | cytosol | 3.1.3.5 | pbd:PBOR_07540 or pste:PSTEL_07250 or gwc:GWCH70_2912 or efa:EF0062 or nmk:CHR53_23625 or efl:EF62_0447 or bana:BARAN1_0251 | -
Deoxyguanosine 5'-Triphosphate:Dna Deoxynucleotidyltransferase (Dna-Directed) | PPi → dGTP | cytosol | 2.7.7.7 | efn:DENG_00926 or efn:DENG_01177 or dau:Daud_0562 or efa:EF0002 or gen:GM3709_1375 or efl:EF62_2567 or rgn:RGna_12450 or efa:EF2762 or rrs:RoseRS_1899 or sti:Sthe_0940 or mbd:MEBOL_000070 or efa:EF2736 or ttk:TST_0380 or efa:EF2781 or aaxa:NCTC10138_00417 or kbs:EPA93_43445 or ban:BA_0019 or efa:EF2446 | -
AMP polynucleotidylexotransferase | PPi → ATP | cytosol | 2.7.7.19, 2.7.7.48, 2.7.7.6 | asac:ATHSA_0072 or efl:EF62_0295 or efa:EF3237 or efl:EF62_0603 or efl:EF62_1596 or efl:EF62_0196 or coo:CCU_27490 | -
Gtp:Rna Guanylyltransferase (Dna-Directed) | PPi → GTP | cytosol | 2.7.7.48, 2.7.7.6 | asac:ATHSA_0072 or efl:EF62_0295 or efa:EF3237 or efl:EF62_0603 or efl:EF62_1596 or efl:EF62_0196 or coo:CCU_27490 | -
1-(5'-Phosphoribosyl)-5-Amino-4-Imidazolecarboxamide:Pyrophosphate Phosphoribosyltransferase | 5-Amino-4-imidazolecarboxyamide + PRPP → AICAR + PPi + H+ | cytosol | 2.4.2.7 | efn:DENG_01865 or syf:Synpcc7942_2454 | -
6-N-(1,2-Dicarboxyethyl)Amp Amp-Lyase | SAICAR ⇌ Fumarate + AICAR | cytosol | 4.3.2.2 | efl:EF62_2550 | -
6-N-(1,2-dicarboxyethyl)AMP AMP-lyase | Adenylosuccinate ⇌ AMP + Fumarate | cytosol | 4.3.2.2 | efl:EF62_2550 | -
10-Formyltetrahydrofolate:5'-phosphoribosyl-5-amino-4- | 10-Formyltetrahydrofolate + AICAR ⇌ FAICAR + Tetrahydrofolate | cytosol | 2.1.2.3 | efn:DENG_01960 | -
Phosphoribosylglycinamide Formyltransferase | 10-Formyltetrahydrofolate + GAR ⇌ H+ + Tetrahydrofolate + N-Formyl-GAR | cytosol | 2.1.2.2 | efn:DENG_01962 | -
Phosphoribosylformylglycinamidine Synthase | H2O + ATP + L-Glutamine + N-Formyl-GAR → 5'-Phosphoribosylformylglycinamidine + ADP + Phosphate + L-Glutamate + H+ | cytosol | 6.3.5.3 | tnr:Thena_1233 or taci:TDSAC_1210 | -
Phosphoribosylformylglycinamidine Cyclo-Ligase | ATP + 5'-Phosphoribosylformylglycinamidine ⇌ ADP + Phosphate + H+ + AIR | cytosol | 6.3.3.1 | clt:CM240_2724 or efn:DENG_01963 | -
5-Amino-1-(5-Phospho-D-Ribosyl)Imidazole:Carbon-Dioxide Ligase (Adp-Forming) | H2CO3 + AIR + ATP → 5-phosphoribosyl-5-carboxyaminoimidazole + ADP + Phosphate + 2 H+ | cytosol | 6.3.4.18 | efn:DENG_01970 or efa:EF2362 | -
IMP 1,2-hydrolase (decyclizing) | FAICAR → H2O + IMP | cytosol | 2.1.2.3, 3.5.4.10 | efn:DENG_01960 | -
IMP dehydrogenase | IMP + H2O + NAD ⇌ NADH + H+ + XMP | cytosol | 1.1.1.205 | mfe:Mefer_1507 or pit:PIN17_A0095 or efa:EF3293 | -
Gmp Synthetase | XMP + ATP + NH3 → GMP + PPi + AMP + 3 H+ | cytosol | 6.3.4.1, 6.3.5.2 | lsz:JCM16776_0247 or chv:CHELV3228_0390 or efa:EF0167 | -
Inosine-5'-Phosphate:Nadp+ Oxidoreductase (Aminating) | NADPH + 2 H+ + GMP → NADP + NH3 + IMP | cytosol | 1.6.6.8, 1.7.1.7 | efa:EF2429 | -
5'-AMP nucleotidase | H2O + IMP ⇌ Phosphate + Inosine | cytosol | 3.1.3.5, 3.1.3.99 | pbd:PBOR_07540 or pste:PSTEL_07250 or gwc:GWCH70_2912 or efa:EF0062 or nmk:CHR53_23625 or efl:EF62_0447 or bana:BARAN1_0251 | -
Inosinase | Inosine + H2O ⇌ HYXN + beta-D-Ribofuranose | cytosol | 3.2.2.1, 3.2.2.2 | efl:EF62_2755 or ppe:PEPE_0161 | -
Inosine:Phosphate Alpha-D-Ribosyltransferase | HYXN + Ribose 1-phosphate → Phosphate + Inosine | cytosol | 2.4.2.1, 2.4.2.15 | efl:EF62_0561 or efa:EF0186 | -
Adenosine Deaminase | H2O + H+ + Adenosine ⇌ NH3 + Inosine | cytosol | 3.5.4.4 | efa:EF0171 | -
Deoxyinosine:orthophosphate ribosyltransferase | HYXN + deoxyribose-1-phosphate → Deoxyinosine + Phosphate | cytosol | 2.4.2.1, 2.4.2.4 | efl:EF62_0561 or efa:EF0186 | -
Deoxyadenosine Aminohydrolase | H2O + H+ + Deoxyadenosine ⇌ NH3 + Deoxyinosine | cytosol | 3.5.4.4 | efa:EF0171 | -
Hypoxanthine Phosphoribosyltransferase | PRPP + HYXN → PPi + H+ + IMP | cytosol | 2.4.2.8 | efa:EF0264 | -
ADENYLOSUCCINATE-SYNTHASE-RXN | GTP + L-Aspartate + IMP → Phosphate + GDP + 2 H+ + Adenylosuccinate | cytosol | 6.3.4.4 | efa:EF0014 | -
Hypoxanthine:Nad+ Oxidoreductase | H2O + NAD + HYXN ⇌ NADH + H+ + XAN | cytosol | 1.17.1.4 | mta:Moth_1999 or bce:BC3165 | -
RXN0-363 | Xanthosine + H2O ⇌ XAN + D-Ribose | cytosol | 3.2.2.1, 3.2.2.8 | efl:EF62_2755 or ppe:PEPE_0161 | -
Xanthosine:Orthophosphate Ribosyltransferase | XAN + Ribose 1-phosphate → Phosphate + Xanthosine | cytosol | 2.4.2.-, 2.4.2.1 | efl:EF62_0561 or efa:EF0186 | -
Xmp:Pyrophosphate Phosphoribosyltransferase | PRPP + XAN → PPi + H+ + XMP | cytosol | 2.4.2.22, 2.4.2.8 | dap:Dacet_2151 or efa:EF0264 or efa:EF2365 | -
GMP synthase | H2O + ATP + L-Glutamine + XMP → PPi + AMP + L-Glutamate + 3 H+ + GMP | cytosol | 6.3.5.2 | lsz:JCM16776_0247 or chv:CHELV3228_0390 or efa:EF0167 | -
Guanylate Kinase | ATP + H+ + GMP ⇌ ADP + GDP | cytosol | 2.7.4.8 | efa:EF3127 or efl:EF62_2763 | -
5'-AMP nucleotidase | H2O + GMP ⇌ Phosphate + Guanosine | cytosol | 3.1.3.5 | pbd:PBOR_07540 or pste:PSTEL_07250 or gwc:GWCH70_2912 or efa:EF0062 or nmk:CHR53_23625 or efl:EF62_0447 or bana:BARAN1_0251 | -
Guanosine ribohydrolase | Guanosine + H2O ⇌ Guanine + beta-D-Ribofuranose | cytosol | 3.2.2.1 | efl:EF62_2755 or ppe:PEPE_0161 | -
Diphosphate 5-Phospho-Alpha-D-Ribosyltransferase | PRPP + Guanine → PPi + H+ + GMP | cytosol | 2.4.2.22, 2.4.2.7, 2.4.2.8 | efn:DENG_01865 or dap:Dacet_2151 or efa:EF0264 or syf:Synpcc7942_2454 or efa:EF2365 | -
Deoxyguanosine:orthophosphate ribosyltransferase | deoxyribose-1-phosphate + Guanine → Phosphate + Deoxyguanosine | cytosol | 2.4.2.1, 2.4.2.4 | efl:EF62_0561 or efa:EF0186 | -
Purine Nucleoside Phosphorylase | Guanine + Ribose 1-phosphate → Phosphate + Guanosine | cytosol | 2.4.2.1, 2.4.2.15 | efl:EF62_0561 or efa:EF0186 | -
Guanine Deaminase | H2O + H+ + Guanine → NH3 + XAN | cytosol | 3.5.4.3 | efn:DENG_02388 | -
Xanthine Dehydrogenase | H2O + NAD + XAN ⇌ Urate + NADH + H+ | cytosol | 1.1.1.204, 1.17.1.4 | mta:Moth_1999 or bce:BC3165 | -
Urate,Nadh:Oxygen Oxidoreductase (5-Hydroxyisourate Forming) | NADH + O2 + H+ + Urate → 5-Hydroxyisourate + H2O + NAD | cytosol | 1.14.13.113 | kgy:EHF36_08190 | -
N-Ribosyladenine Ribohydrolase | Adenosine + H2O ⇌ Adenine + beta-D-Ribofuranose | cytosol | 3.2.2.1, 3.2.2.7 | efl:EF62_2755 or ppe:PEPE_0161 | -
ADENPRIBOSYLTRAN-RXN | PRPP + Adenine → PPi + AMP + H+ | cytosol | 2.4.2.7, 2.4.2.8 | efn:DENG_01865 or efa:EF0264 or syf:Synpcc7942_2454 | -
Purine Nucleoside Phosphorylase | Phosphate + Adenosine ⇌ Adenine + Ribose 1-phosphate | cytosol | 2.4.2.1 | efl:EF62_0561 or efa:EF0186 | -
Deoxyadenosine:orthophosphate ribosyltransferase | Adenine + deoxyribose-1-phosphate → Phosphate + Deoxyadenosine | cytosol | 2.4.2.1 | efl:EF62_0561 or efa:EF0186 | -
ATP:deoxyadenosine 5'-phosphotransferase | ATP + Deoxyadenosine ⇌ ADP + H+ + dAMP | cytosol | 2.7.1.76 | law:LACWKB8_1816 | -
2'-Deoxyadenosine 5'-monophosphate phosphohydrolase | dAMP + H2O → Deoxyadenosine + Phosphate | cytosol | 3.1.3.5 | pbd:PBOR_07540 or pste:PSTEL_07250 or gwc:GWCH70_2912 or efa:EF0062 or nmk:CHR53_23625 or efl:EF62_0447 or bana:BARAN1_0251 | -
Adenine aminohydrolase | H2O + H+ + Adenine ⇌ NH3 + HYXN | cytosol | 3.5.4.2 | efn:DENG_01367 | -
Xanthosine 5'-Phosphate Phosphohydrolase | H2O + XMP → Phosphate + Xanthosine | cytosol | 3.1.3.5 | pbd:PBOR_07540 or pste:PSTEL_07250 or gwc:GWCH70_2912 or efa:EF0062 or nmk:CHR53_23625 or efl:EF62_0447 or bana:BARAN1_0251 | -
5'-Nucleotidase | H2O + AMP → Phosphate + Adenosine | cytosol | 3.1.3.5 | pbd:PBOR_07540 or pste:PSTEL_07250 or gwc:GWCH70_2912 or efa:EF0062 or nmk:CHR53_23625 or efl:EF62_0447 or bana:BARAN1_0251 | -
ATP:carbamate phosphotransferase | ADP + 2 H+ + Carbamoylphosphate → ATP + CO2 + NH3 | cytosol | 2.7.2.2 | efl:EF62_2745 or efa:EF0106 or efa:EF0386 or carc:NY10_818 or efn:DENG_00785 | -
Polyribonucleotide:Phosphate Guanylyltransferase | Phosphate → GDP | cytosol | 2.7.7.8 | bprs:CK3_16960 or pbq:C3V37_00190 or efl:EF62_0140 | -
Polyribonucleotide:Phosphate Adenylyltransferase | Phosphate → ADP | cytosol | 2.7.7.8 | bprs:CK3_16960 or pbq:C3V37_00190 or efl:EF62_0140 | -
XTP pyrophosphohydrolase | XTP + H2O → PPi + 2 H+ + XMP | cytosol | 3.6.1.-, 3.6.1.19, 3.6.1.66 | ntr:B0W44_04475 or efl:EF62_0319 or gct:GC56T3_0826 or hadh:FRZ61_49710 | -
GTP diphosphohydrolase (diphosphate-forming) | H2O + GTP → PPi + 2 H+ + GMP | cytosol | 3.6.1.19, 3.6.1.8 | ntr:B0W44_04475 or efl:EF62_0319 or gct:GC56T3_0826 or hadh:FRZ61_49710 | -
Sulfate Adenylyltransferase | PPi + APS → Sulfate + ATP | cytosol | 2.7.7.4 | bvl:BF3285c1_0489 or rpd:RPD_1153 or nmv:NITMOv2_0338 or bsym:CIT39_26695 or pmob:HG718_01310 or ksc:CD178_02331 or fer:FNB15_04195 | -
Adenylylsulfate Kinase | ATP + APS ⇌ ADP + 3-phosphoadenylylsulfate + H+ | cytosol | 2.7.1.25 | bvl:BF3285c1_0489 or rpd:RPD_1153 or nmv:NITMOv2_0338 or bsym:CIT39_26695 or pmob:HG718_01310 or ksc:CD178_02331 or fer:FNB15_04195 | -
2',3'-Cyclic GMP 3'-nucleotidohydrolase | 2',3'-Cyclic GMP + H2O ⇌ Gp + H+ | cytosol | 3.1.4.16 | efi:OG1RF_12202 or efa:EF0062 or nmk:CHR53_23625 or efl:EF62_0447 | -
3'-nucleotidase (GMP) | H2O + Gp → Phosphate + Guanosine | cytosol | 3.1.3.6 | efi:OG1RF_12202 or efa:EF0062 or nmk:CHR53_23625 or efl:EF62_0447 | -
2',3'-Cyclic AMP 3'-nucleotidohydrolase | 2',3'-Cyclic AMP + H2O ⇌ 3'-AMP + H+ | cytosol | 3.1.4.16 | efi:OG1RF_12202 or efa:EF0062 or nmk:CHR53_23625 or efl:EF62_0447 | -
3'-Adenosine monophosphate phosphohydrolase | H2O + 3'-AMP → Phosphate + Adenosine | cytosol | 3.1.3.6 | efi:OG1RF_12202 or efa:EF0062 or nmk:CHR53_23625 or efl:EF62_0447 | -
Glutamine Ribosylpyrophosphate 5-Phosphate Amidotransferase | H2O + L-Glutamine + PRPP → 5-Phosphoribosylamine + PPi + L-Glutamate + H+ | cytosol | 2.4.2.14 | efn:DENG_01964 | -
Phosphoribosylglycinamide Synthetase | ATP + Glycine + 5-Phosphoribosylamine → ADP + Phosphate + H+ + GAR | cytosol | 6.3.4.13 | efn:DENG_01959 | -
ATP:IDP phosphotransferase | ATP + IDP ⇌ ADP + ITP | cytosol | 2.7.4.6 | efi:OG1RF_10769 | -
Inosine 5'-triphosphate pyrophosphohydrolase | ITP + H2O → PPi + 2 H+ + IMP | cytosol | 3.6.1.-, 3.6.1.19, 3.6.1.8 | ntr:B0W44_04475 or efl:EF62_0319 or gct:GC56T3_0826 or hadh:FRZ61_49710 | -
ATP:ADP phosphatransferase | → | several | - | efi:OG1RF_10769 | - Closed in the default model.
Gdp Phosphotransferase | ATP + GDP ⇌ ADP + GTP | cytosol | 2.7.4.6 | efi:OG1RF_10769 | -
Atp:Didp Phosphotransferase | dIDP + ATP ⇌ dITP + ADP | cytosol | 2.7.4.6 | efi:OG1RF_10769 | -
2'-Deoxyinosine-5'-triphosphate pyrophosphohydrolase | dITP + H2O → dIMP + PPi + 2 H+ | cytosol | 3.6.1.-, 3.6.1.19 | ntr:B0W44_04475 or efl:EF62_0319 or gct:GC56T3_0826 or hadh:FRZ61_49710 | -
Phosphoribosylaminoimidazole-Succinocarboxamide Synthetase | 5'-Phosphoribosyl-4-carboxy-5-aminoimidazole + ATP + L-Aspartate → ADP + Phosphate + 2 H+ + SAICAR | cytosol | 6.3.2.6 | efd:EFD32_1518 | -
Adp-Ribose Pyrophosphatase | ADPribose + H2O → AMP + 2 H+ + ribose-5-phosphate | cytosol | 3.6.1.-, 3.6.1.13, 3.6.1.21 | efl:EF62_2855 | -
Adenylokinase | ATP + AMP + H+ ⇌ 2 ADP | cytosol | 2.7.4.3 | efa:EF0228 | -
APS:ATP adenylyltransferase | ATP + APS → Sulfate + H+ + AppppA | cytosol | 2.7.7.53 | mmal:CKJ54_13250 | -
P1,P4-Bis(5'-Adenosyl)-Tetraphosphate Adenylohydrolase | AppppA + H2O ⇌ ATP + AMP + H+ | cytosol | 3.6.1.17, 3.6.1.61 | msv:Mesil_0927 or dpd:Deipe_3189 | -
Bis(5'-Nucleosyl)-Tetraphosphatase (Symmetrical) | H2O + AppppA ⇌ 2 ADP | cytosol | 3.6.1.41 | tin:Tint_0944 | -
ADP:ATP adenylyltransferase | ATP + ADP → Phosphate + H+ + AppppA | cytosol | 2.7.7.53 | mmal:CKJ54_13250 | -
5-carboxyamino-1-(5-phospho-D-ribosyl)imidazole carboxymutase | 5'-Phosphoribosyl-4-carboxy-5-aminoimidazole → H+ + 5-phosphoribosyl-5-carboxyaminoimidazole | cytosol | 5.4.99.18 | efn:DENG_01971 | -
Gtp Diphosphokinase | ATP + GTP ⇌ AMP + 2 H+ + Guanosine 5'-triphosphate,3'-diphosphate | cytosol | 2.7.6.5 | efn:DENG_02132 or efl:EF62_2830 | -
Guanosine-5'-Triphosphate,3'-Diphosphate Pyrophosphatase | Guanosine 5'-triphosphate,3'-diphosphate + H2O → Guanosine 3',5'-bis(diphosphate) + Phosphate + H+ | cytosol | 3.6.1.11, 3.6.1.40 | tav:G4V39_10830 | -
Guanosine-3',5'-bis(diphosphate) 3'-pyrophosphohydrolase | H2O + Guanosine 3',5'-bis(diphosphate) → PPi + GDP | cytosol | 3.1.7.2 | efn:DENG_02132 | -
Allantoinase | (S)-(+)-allantoin + H2O → H+ + Allantoate | cytosol | 3.5.2.5 | efn:DENG_02887 | -
Allantoate deiminase | Allantoate + H2O + 2 H+ ⇌ CO2 + NH3 + Ureidoglycine | cytosol | 3.5.3.9 | efl:EF62_0082 | -
Ureidoglycine Aminohydrolase | Ureidoglycine + H2O → Ureidoglycolate + NH3 | cytosol | 3.5.3.-, 3.5.3.26 | efa:EF2996 | -
(S)-Ureidoglycolate:NADP+ oxidoreductase | NADP + Ureidoglycolate ⇌ Oxalurate + NADPH + H+ | cytosol | 1.1.1.154 | efn:DENG_00376 | -
(S)-Ureidoglycolate:NAD+ oxidoreductase | NAD + Ureidoglycolate ⇌ Oxalurate + NADH + H+ | cytosol | 1.1.1.154, 1.1.1.350 | efn:DENG_00376 | -